One subsystem of HOT1A3_RAST_annotation_gapfill_model_SEED_model (wosnat/HOT1A3-model), a genome-scale metabolic model of an organism or community that the file does not name: 9 reactions and 13 genes.
The model file names no subsystems; reactions are grouped by the subsystem or pathway that their identifiers have in BiGG, VMH, KEGG or MetaCyc, so a group may be only a fragment of its pathway.

- O2 + L-Phenylalanine + Tetrahydrobiopterin -> H2O + L-Tyrosine + Dihydrobiopterin in the cytosol_0. L Phenylalanine tetrahydrobiopterin oxygen oxidoreductase 4 hydroxylating (EC 1.14.16.1), encoded by ACZ81_RS05480.
- L-Phenylalanine + H+ -> CO2 + Phenethylamine in the cytosol_0. L phenylalanine carboxy lyase phenylethylamine forming (EC 4.1.1.28, 4.1.1.53), encoded by ACZ81_RS16725.
- NAD + 4 H+ + (3S)-3-Hydroxyadipyl-CoA <-> NADH + 3-Oxoadipyl-CoA in the cytosol_0. (S)-3-hydroxyacyl-CoA:NAD+ oxidoreductase (EC 1.1.1.157, 1.1.1.35), encoded by ACZ81_RS09365.
- H2O + NAD + alpha-Tolualdehyde <-> NADH + H+ + PACT in the cytosol_0. Phenylacetaldehyde:NAD+ oxidoreductase (EC 1.2.1.39, 1.2.1.5), encoded by ACZ81_RS09465.
- L-Phenylalanine <-> NH3 + (E)-Cinnamate in the cytosol_0. L phenylalanine ammonia lyase trans cinnamate forming (EC 4.3.1.24, 4.3.1.25, 4.3.1.5), encoded by ACZ81_RS04175.
- NADH + H+ + (E)-Cinnamate <-> NAD + Phenylpropanoate in the cytosol_0. Phenylpropanoate:NAD+ delta2-oxidoreductase (EC 1.3.1.31), encoded by ACZ81_RS10730 or ACZ81_RS09075 or ACZ81_RS15435 or ACZ81_RS14965 or ACZ81_RS12485.
- H2O + Oxopent-4-enoate -> 4-Hydroxy-2-oxovalerate in the cytosol_0. 2-oxopent-4-enoate hydratase (EC 4.2.1.80), encoded by ACZ81_RS16105.
- 2-Oxoglutarate + L-Phenylalanine <-> L-Glutamate + Phenylpyruvate in the cytosol_0. L-Phenylalanine:2-oxoglutarate aminotransferase (EC 2.6.1.1, 2.6.1.5, 2.6.1.57), encoded by ACZ81_RS12715.
- O2 + Phenylpyruvate -> CO2 + 2-Hydroxyphenylacetate in the cytosol_0. Phenylpyruvate:oxygen oxidoreductase (hydroxylating,decarboxylating) (EC 1.13.11.27), encoded by ACZ81_RS07490.

Genes: ACZ81_RS07490, ACZ81_RS05480, ACZ81_RS10730, ACZ81_RS09075, ACZ81_RS15435, ACZ81_RS14965, ACZ81_RS12485, ACZ81_RS16725, ACZ81_RS09365, ACZ81_RS09465, ACZ81_RS04175, ACZ81_RS16105, ACZ81_RS12715

Subsystem: Phenylalanine metabolism